One subsystem of Photobacterium_sp_A22_bc66_testmultiplegenomes (TheMEMOLab/SalmonMicrobialGenomeAtlas_SMGA), a genome-scale metabolic model of an organism or community that the file does not name: 6 reactions and 5 genes.
The model file names no subsystems; reactions are grouped by the subsystem or pathway that their identifiers have in BiGG, VMH, KEGG or MetaCyc, so a group may be only a fragment of its pathway.

reaction | equation | compartment | EC | gene rule | PMID
S Adenosyl L methionine 8 amino 7 oxononanoate aminotransferase | S-Adenosyl-L-methionine + 8-Amino-7-oxononanoate ⇌ S-Adenosyl-4-methylthio-2-oxobutanoate + 7,8-Diaminononanoate | cytosol | 2.6.1.62 | Photobacterium_sp._A22_bc66__testmultiplegenomes.RAST.CDS.1644 | -
7 8 Diaminononanoate carbon dioxide cyclo ligase | ATP + CO2 + 7,8-Diaminononanoate → 3 H+ + ADP + Phosphate + Dethiobiotin | cytosol | 6.3.3.3 | Photobacterium_sp._A22_bc66__testmultiplegenomes.RAST.CDS.1647 | -
Biotin sulfoxide reductase | H+ + NADPH + D-biotin d-sulfoxide → H2O + NADP+ + Biotin | cytosol | - | Photobacterium_sp._A22_bc66__testmultiplegenomes.RAST.CDS.4621 or Photobacterium_sp._A22_bc66__testmultiplegenomes.RAST.CDS.4621 | -
biotin CoA ligase AMP forming | ATP + Biotin → Diphosphate + Biotinyl 5 AMP | cytosol | 6.2.1.11, 6.3.4.10, 6.3.4.11 | Photobacterium_sp._A22_bc66__testmultiplegenomes.RAST.CDS.215 | -
Biotinyl 5 AMP apo carboxylase ligase AMP forming | Biotinyl 5 AMP + Apocarboxylase (Lys residue) ⇌ H+ + AMP + Holocarboxylase (biotin covalent bound to Lys residue of apoC) | cytosol | 6.3.4.10, 6.3.4.11, 6.3.4.15 | Photobacterium_sp._A22_bc66__testmultiplegenomes.RAST.CDS.215 | -
pimelyl acyl carrier protein methyl ester hydrolase | H2O + O-[S-(6-methoxycarbonylhexanoyl)pantetheine-4'-phosphoryl]-L-serine(1-) residue ⇌ Methanol + 7-Hydroxy-7-oxoheptanoyl-[acyl-carrier protein] | cytosol | 3.1.1.85 | Photobacterium_sp._A22_bc66__testmultiplegenomes.RAST.CDS.503 | -

Subsystem: Biotin metabolism